Glutathione metabolism in Campylobacter jejuni subsp doylei 269 97
Subsystem of AGORA2 Campylobacter jejuni subsp doylei 269 97, a genome-scale metabolic model of Campylobacter jejuni subsp doylei 269 97, version 2.01. It holds 8 reactions and 8 genes.

- L-3-Cyanoalanine + L-glutamate + proton <-> gamma-Glutamyl-beta-cyanoalanine + Water in the cytosol. (5-Glutamyl)-peptide:amino-acid 5-glutamyltransferase (EC 2.3.2.2), encoded by JJD26997_RS00195.
- L-3-Cyanoalanine + L-glutamate + 2 proton -> gamma-Glutamyl-3-aminopropiononitrile + Carbon dioxide + Water in the cytosol. (5-Glutamyl)-peptide:amino-acid 5-glutamyltransferase (EC 2.3.2.2), encoded by JJD26997_RS00195.
- L-cysteinylglycine + Water -> L-cysteine + Glycine in the cytosol. Alanyl Aminopeptidase (Cys-Gly) (EC 3.4.11.1, 3.4.11.2, 3.4.11.23, 3.4.13.-, 3.4.13.18), encoded by JJD26997_RS09320 or JJD26997_RS04105 or JJD26997_RS03750 or JJD26997_RS08295 or JJD26997_RS08295.
- ATP + L-cysteine + L-glutamate -> ADP + gamma-L-Glutamyl-L-cysteine + proton + hydrogenphosphate in the cytosol. Gamma-Glutamylcysteine Synthetase (EC 6.3.2.2), no gene assigned.
- ATP + gamma-L-Glutamyl-L-cysteine + Glycine -> ADP + Reduced glutathione + proton + hydrogenphosphate in the cytosol. Glutathione Synthetase (EC 6.3.2.3), encoded by JJD26997_RS07920.
- (gamma-Glutamylcysteine)n-glycine + Reduced glutathione <-> [Glu(-Cys)]n+1-Gly + Glycine in the cytosol. Glutathione:poly(4-glutamyl-cysteinyl)glycine 4-glutamylcysteinyltransferase, encoded by WP_011989447.1.
- L-cysteinylglycine + L-glutamate -> Reduced glutathione + Water in the cytosol. Gamma-glutamyltransferase (EC 2.3.2.2), encoded by JJD26997_RS00195.
- N1,N8-Bis(glutathionyl)spermidine + Hydroperoxide <-> Water + ROH + Trypanothione disulfide in the cytosol. trypanothione:hydroperoxide oxidoreductase, encoded by WP_011990709.1.